One subsystem of ecYeastGEM_LpH (SysBioChalmers/workshops), a genome-scale metabolic model of Saccharomyces cerevisiae S288C: 31 reactions and 15 genes.

1. aspartate kinase (No1)
   ATP + L-aspartate + 1.2237e-06 prot_P10869 -> 4-phospho-L-aspartate + ADP  (cytoplasm)
   Genes: HOM3 [YER052C]

2. aspartate-semialdehyde dehydrogenase (No1)
   4-phospho-L-aspartate + H+ + NADPH + 1.4635e-06 prot_P13663 -> L-aspartate 4-semialdehyde + NADP(+) + phosphate  (cytoplasm)
   Genes: HOM2 [YDR158W]

3. homoserine dehydrogenase (NADH) (No1)
   H+ + L-aspartate 4-semialdehyde + NADH + 1.2302e-05 prot_P31116 -> L-homoserine + NAD  (cytoplasm)
   Genes: HOM6 [YJR139C]

4. homoserine dehydrogenase (NADP) (No1)
   H+ + L-aspartate 4-semialdehyde + NADPH + 1.2302e-05 prot_P31116 -> L-homoserine + NADP(+)  (cytoplasm)
   Genes: HOM6 [YJR139C]

5. homocitrate synthase (No1)
   2-oxoglutarate [nucleus] + acetyl-CoA [nucleus] + H2O [nucleus] + 0.00045021 prot_P48570 [cytoplasm] -> CoA [nucleus] + H+ [nucleus] + homocitrate [nucleus]
   Genes: LYS20 [YDL182W]

6. homocitrate synthase (No1)
   2-oxoglutarate [mitochondrion] + acetyl-CoA [mitochondrion] + H2O [mitochondrion] + 0.00045021 prot_Q12122 [cytoplasm] -> CoA [mitochondrion] + H+ [mitochondrion] + homocitrate [mitochondrion]
   Genes: LYS21 [YDL131W]

7. 2-methylcitrate dehydratase (No1)
   homocitrate [mitochondrion] + 0.00011111 prot_P49367 [cytoplasm] -> but-1-ene-1,2,4-tricarboxylic acid [mitochondrion] + H2O [mitochondrion]
   Genes: LYS4 [YDR234W]

8. homoacontinate hydratase (arm)
   but-1-ene-1,2,4-tricarboxylic acid + H2O -> pmet_r_0542  (mitochondrion)
   Genes: ACO2 [YJL200C] or LYS4 [YDR234W]

9. homoacontinate hydratase (No1)
   pmet_r_0542 [mitochondrion] + 0.00037037 prot_P39533 [cytoplasm] -> homoisocitrate [mitochondrion]
   Genes: ACO2 [YJL200C]

10. homoisocitrate dehydrogenase (No1)
   homoisocitrate [mitochondrion] + NAD [mitochondrion] + 1.634e-05 prot_P40495 [cytoplasm] -> 2-oxoadipic acid [mitochondrion] + CO2 [mitochondrion] + H+ [mitochondrion] + NADH [mitochondrion]
   Genes: LYS12 [YIL094C]

11. homoacontinate hydratase (reversible) (arm)
   homoisocitrate -> pmet_r_0542_REV  (mitochondrion)
   Genes: ACO2 [YJL200C] or LYS4 [YDR234W]

12. homoacontinate hydratase (reversible) (No1)
   2.9551e-10 prot_P39533 [cytoplasm] + pmet_r_0542_REV [mitochondrion] -> but-1-ene-1,2,4-tricarboxylic acid [mitochondrion] + H2O [mitochondrion]
   Genes: ACO2 [YJL200C]

13. 2-methylcitrate dehydratase (reversible) (No1)
   but-1-ene-1,2,4-tricarboxylic acid [mitochondrion] + H2O [mitochondrion] + 0.00011111 prot_P49367 [cytoplasm] -> homocitrate [mitochondrion]
   Genes: LYS4 [YDR234W]

14. homoacontinate hydratase (reversible) (No2)
   0.00011111 prot_P49367 [cytoplasm] + pmet_r_0542_REV [mitochondrion] -> but-1-ene-1,2,4-tricarboxylic acid [mitochondrion] + H2O [mitochondrion]
   Genes: LYS4 [YDR234W]

15. homoacontinate hydratase (No2)
   0.00011111 prot_P49367 [cytoplasm] + pmet_r_0542 [mitochondrion] -> homoisocitrate [mitochondrion]
   Genes: LYS4 [YDR234W]

16. 2-aminoadipate transaminase (arm)
   2-oxoadipic acid + L-glutamate -> pmet_r_0018  (cytoplasm)
   Genes: YER152C or ARO8 [YGL202W] or BNA3 [YJL060W]

17. 2-aminoadipate transaminase (No1)
   pmet_r_0018 + 1.8038e-07 prot_P10356 -> 2-oxoglutarate + L-2-aminoadipate  (cytoplasm)
   Genes: YER152C

18. phenylalanine transaminase (No1)
   2-oxoglutarate + L-phenylalanine + 2.3148e-07 prot_P53090 -> keto-phenylpyruvate + L-glutamate  (cytoplasm)
   Genes: ARO8 [YGL202W]

19. phenylalanine transaminase (reversible) (No1)
   keto-phenylpyruvate + L-glutamate + 2.3148e-07 prot_P53090 -> 2-oxoglutarate + L-phenylalanine  (cytoplasm)
   Genes: ARO8 [YGL202W]

20. tryptophan transaminase (No1)
   2-oxoglutarate + L-tryptophan + 7.9365e-07 prot_P53090 -> indole-3-pyruvate + L-glutamate  (cytoplasm)
   Genes: ARO8 [YGL202W]

21. saccharopine dehydrogenase (NADP, L-glutamate forming) (No1)
   H+ + L-allysine + L-glutamate + NADPH + 8.4748e-07 prot_P38999 -> H2O + L-saccharopine + NADP(+)  (cytoplasm)
   Genes: LYS9 [YNR050C]

22. saccharopine dehydrogenase (NAD, L-lysine forming) (No1)
   H2O + L-saccharopine + NAD + 1.4775e-05 prot_P38998 -> 2-oxoglutarate + H+ + L-lysine + NADH  (cytoplasm)
   Genes: LYS1 [YIR034C]

23. 2-aminoadipate transaminase (reversible) (arm)
   2-oxoglutarate + L-2-aminoadipate -> pmet_r_0018_REV  (cytoplasm)
   Genes: YER152C or ARO8 [YGL202W] or BNA3 [YJL060W]

24. 2-aminoadipate transaminase (reversible) (No1)
   9.992e-07 prot_P10356 + pmet_r_0018_REV -> 2-oxoadipic acid + L-glutamate  (cytoplasm)
   Genes: YER152C

25. tyrosine transaminase (No1)
   3-(4-hydroxyphenyl)pyruvate + L-glutamate + 2.3148e-07 prot_P53090 -> 2-oxoglutarate + L-tyrosine  (cytoplasm)
   Genes: ARO8 [YGL202W]

26. tyrosine transaminase (reversible) (No1)
   2-oxoglutarate + L-tyrosine + 5.5556e-07 prot_P53090 -> 3-(4-hydroxyphenyl)pyruvate + L-glutamate  (cytoplasm)
   Genes: ARO8 [YGL202W]

27. 2-aminoadipate transaminase (reversible) (No2)
   9.992e-07 prot_P53090 + pmet_r_0018_REV -> 2-oxoadipic acid + L-glutamate  (cytoplasm)
   Genes: ARO8 [YGL202W]

28. 2-aminoadipate transaminase (reversible) (No3)
   3.6216e-05 prot_P47039 + pmet_r_0018_REV -> 2-oxoadipic acid + L-glutamate  (cytoplasm)
   Genes: BNA3 [YJL060W]

29. L-aminoadipate-semialdehyde dehydrogenase (NADPH) (No1)
   ATP + H+ + L-2-aminoadipate + NADPH + 6.6613e-06 prot_P07702 + 6.6613e-06 prot_P50113 -> AMP + diphosphate + L-allysine + NADP(+)  (cytoplasm)
   Genes: LYS2 [YBR115C] and LYS5 [YGL154C]

30. 2-aminoadipate transaminase (No2)
   pmet_r_0018 + 2.3148e-07 prot_P53090 -> 2-oxoglutarate + L-2-aminoadipate  (cytoplasm)
   Genes: ARO8 [YGL202W]

31. 2-aminoadipate transaminase (No3)
   pmet_r_0018 + 1.8038e-07 prot_P47039 -> 2-oxoglutarate + L-2-aminoadipate  (cytoplasm)
   Genes: BNA3 [YJL060W]

Subsystem: Lysine biosynthesis